One subsystem of Model Exported from COBRA Toolbox (emilpaulitz/PCM), a genome-scale metabolic model of Arabidopsis thaliana: 3 reactions and 3 genes.

1. Tetrahydrodipicolinate synthase, EC 4.3.3.7
   Pyruvate + Aspartate 4-semialdehyde → H2O, water + H+, proton + (2S,4S)-4-Hydroxy-2,3,4,5-tetrahydrodipicolinate  (chloroplast)

2. DAP aminotransferase, EC 2.6.1.83
   H2O, water + Glutamate + H+, proton + 2,3,4,5-Tetrahydrodipicolinate → alpha-Ketoglutarate, 2-Oxoglutarate + Diaminopimelate  (chloroplast)

3. DAP decarboxylase, EC 4.1.1.20
   H+, proton + meso-Diaminopimelate → CO2, carbon dioxide + Lysine  (chloroplast)
   Genes: IHE45_05G143800 or lcl_JAFBII010000005.1_prot_KAH7682790.1_2254 or lcl_JAFBII010000005.1_prot_KAH7682791.1_2253

Subsystem: lysine synthesis